HOT1A3_NCBI_EC_numbers_gapfill_model_SEED_model (wosnat/HOT1A3-model), a genome-scale metabolic model of an organism or community that the file does not name: subsystems with one or two reactions
The model file names no subsystems; reactions are grouped by the subsystem or pathway that their identifiers have in BiGG, VMH, KEGG or MetaCyc, so a group may be only a fragment of its pathway.

glycerol-3-phosphate to cytochrome bo oxidase electron transfer
- Glycerol-3-phosphate + Ubiquinone-8 → Glycerone-phosphate + Ubiquinol-8 in the cytosol_0. sn glycerol 3 phosphate ubiquinone 8 oxidoreductase (EC 1.1.5.3, 1.1.99.5), encoded by ACZ81_RS01025.
- Glycerol-3-phosphate + 2-Demethylmenaquinone 8 → Glycerone-phosphate + 2-Demethylmenaquinol 8 in the cytosol_0. anaerobic glycerol 3 phosphate dehydrogenase (EC 1.1.5.3, 1.1.99.5), encoded by ACZ81_RS01025.

Taurine and hypotaurine metabolism
- Phosphate + Acetyl-CoA → CoA + Acetylphosphate in the cytosol_0. acetyl CoA phosphate acetyltransferase (EC 2.3.1.8), encoded by ACZ81_RS07135.
- H+ + Taurine + (5-L-Glutamyl)-peptide ⇌ 5-Glutamyl-taurine + Peptide in the cytosol_0. 5 L glutamyl peptide taurine 5 glutamyltransferase (EC 2.3.2.2), encoded by ACZ81_RS11015 or ACZ81_RS01825 or ACZ81_RS02395.

ATP biosynthesis
- ADP [cytosol_0] + Phosphate [cytosol_0] + 4 H+ [extracellular_0] ⇌ H2O [cytosol_0] + ATP [cytosol_0] + 3 H+ [cytosol_0]. F1 ATPase (EC 3.6.3.14, 7.1.2.2), encoded by ACZ81_RS19845 or ACZ81_RS19860 or ACZ81_RS19865 or ACZ81_RS19855 or ACZ81_RS19850 or ACZ81_RS19870 or ACZ81_RS19835 or ACZ81_RS19840 or ACZ81_RS05180.

aerobic respiration I (cytochrome c)
- NADH + H+ + Ubiquinone-8 → NAD + Ubiquinol-8 in the cytosol_0. dihydronicotinamide adenine dinucleotide coenzyme Q reductase (EC 1.6.5.2, 1.6.5.3, 1.6.5.9), encoded by ACZ81_RS10795.

superpathway of cytosolic glycolysis (plants), pyruvate dehydrogenase and TCA cycle
- NAD + CoA + 2-Oxoglutarate → NADH + CO2 + Succinyl-CoA in the cytosol_0. 2 Oxoglutarate dehydrogenase complex (EC 1.2.1.M9, 1.2.4.2, 1.8.1.4), encoded by ACZ81_RS09800 or ACZ81_RS09795 or ACZ81_RS14645.

sedoheptulose bisphosphate bypass
- ATP + Sedoheptulose7-phosphate → ADP + H+ + Sedoheptulose 1,7-bisphosphate in the cytosol_0. ATP:Sedoheptulose 7-phosphate 1-phosphotransferase (EC 2.7.1.11), encoded by ACZ81_RS10020.

Carbon fixation pathways in prokaryotes
- H+ + Succinate + FAD → FADH2 + Fumarate in the cytosol_0. Succinate:(acceptor) oxidoreductase (EC 1.3.99.1), encoded by unknown gene.
- NADPH + Acrylyl-CoA ⇌ NADP + Propionyl-CoA in the cytosol_0. propanoyl CoA NADP plus 2 oxidoreductase (EC 1.3.1.-, 1.3.1.84), encoded by ACZ81_RS16325 or ACZ81_RS19190 or ACZ81_RS06825.

Stilbenoid, diarylheptanoid and gingerol biosynthesis
- UDP-glucose + Curcumin ⇌ UDP + Curcumin monoglucoside in the cytosol_0. UDP-glucose:curcumin glucosyltransferase (EC 2.4.1.-), encoded by ACZ81_RS19380.
- UDP-glucose + Curcumin monoglucoside ⇌ UDP + Curcumin diglucoside in the cytosol_0. UDP-glucose:curcumin-monoglucoside glucosyltransferase (EC 2.4.1.-), encoded by ACZ81_RS19380.

(aminomethyl)phosphonate degradation
- H2O + PPi → 2 Phosphate + H+ in the cytosol_0. diphosphate phosphohydrolase (EC 3.6.1.1), encoded by ACZ81_RS00895.

tetrahydromonapterin biosynthesis
- 7,8-Dihydroneopterin 3'-triphosphate ⇌ dihydromonapterin-triphosphate in the cytosol_0. dihydroneopterin triphosphate 2'-epimerase (EC 5.-.-.-, 5.1.99.7), encoded by ACZ81_RS06855.

Ascorbate and aldarate metabolism
- H2O + UDPglucuronate ⇌ UDP + Glucuronate in the cytosol_0. UDP-glucuronate glucuronohydrolase (EC 2.4.1.17, 3.2.1.-), encoded by ACZ81_RS05035.
- H2O + L-Galactose 1-phosphate → Phosphate + H+ + L-Galactose in the cytosol_0. rxn07489 (EC 3.1.3.-, 3.1.3.93), encoded by ACZ81_RS15125.

Selenocompound metabolism
- ATP + Selenate → PPi + H+ + Adenylylselenate in the cytosol_0. ATP selenate adenylyltransferase (EC 2.7.7.4), encoded by ACZ81_RS06095 or ACZ81_RS06080.
- S-Adenosyl-L-methionine + Selenocysteine ⇌ S-Adenosyl-homocysteine + H+ + Se-Methylselenocysteine in the cytosol_0. S-Adenosyl-L-methionine:thiol S-methyltransferase (EC 2.1.1.-, 2.1.1.280, 2.1.1.9), encoded by ACZ81_RS13490 or ACZ81_RS08365.

Lipid A-core biosynthesis (E. coli K-12)
- 3 H+ + kdo2-lipid a + ADP-L-glycero-D-manno-heptose ⇌ ADP + heptosyl-kdo2-lipidA in the cytosol_0. heptosyltransferase I (LPS core synthesis) (EC 2.4.-.-), encoded by ACZ81_RS17065 or ACZ81_RS04720 or ACZ81_RS17170 or ACZ81_RS13780 or ACZ81_RS13815 or ACZ81_RS13805 or ACZ81_RS08080 or ACZ81_RS08205.
- ADP-L-glycero-D-manno-heptose + heptosyl-kdo2-lipidA → ADP + heptosyl-heptosyl-kdo2-lipidA in the cytosol_0. heptosyltransferase II (LPS core synthesis) (EC 2.-.-.-), encoded by unknown gene.

fatty acid salvage
- ATP + CoA + Decanoate → PPi + AMP + H+ + Decanoyl-CoA in the cytosol_0. fatty-acid--CoA ligase (decanoate), peroxisomal (EC 6.2.1.3), encoded by ACZ81_RS12595.

Brassinosteroid biosynthesis
- NADPH + H+ + Campest-4-en-3-one ⇌ NADP + 5alpha-Campestan-3-one in the cytosol_0. Campest-4-en-3-one,NADPH:steroid 5alpha-reductase (EC 1.3.1.-, 1.3.99.-), encoded by ACZ81_RS16325 or ACZ81_RS19190 or ACZ81_RS06825.
- NADPH + H+ + 22alpha-Hydroxy-campest-4-en-3-one ⇌ NADP + 22alpha-Hydroxy-5alpha-campestan-3-one in the cytosol_0. 22alpha-Hydroxy-campest-4-en-3-one,NADPH:steroid 5alpha-reductase (EC 1.3.1.-, 1.3.99.-), encoded by ACZ81_RS16325 or ACZ81_RS19190 or ACZ81_RS06825.

Arachidonic acid metabolism
- Leukotriene C4 + Amino acid ⇌ LTD4 + 5-L-Glutamyl amino acid in the cytosol_0. (5-Glutamyl)-peptide:amino-acid 5-glutamyltransferase (EC 2.3.2.2), encoded by ACZ81_RS11015 or ACZ81_RS02395 or ACZ81_RS01825.

Insect hormone biosynthesis
- S-Adenosyl-L-methionine + Juvenile hormone III acid ⇌ S-Adenosyl-homocysteine + Juvenile hormone III in the cytosol_0. rxn11537 (EC 2.1.1.-), encoded by ACZ81_RS13490 or ACZ81_RS08365.

Butanoate metabolism
- ATP + CoA + Butyrate → PPi + AMP + H+ + Butyryl-CoA in the cytosol_0. Butanoate:CoA ligase (AMP-forming) (EC 6.2.1.2, 6.2.1.3), encoded by ACZ81_RS12595.
- H2O + Glutaconyl-1-CoA ⇌ 2-Hydroxyglutaryl-CoA in the cytosol_0. rxn02768 (EC 4.2.1.-, 4.2.1.167), encoded by ACZ81_RS00075.

DDT degradation
- NAD + cis-2,3-Dihydrodiol DDT ⇌ NADH + H+ + 2,3-Dihydroxy DDT in the cytosol_0. rxn03567 (EC 1.3.1.-), encoded by ACZ81_RS06825 or ACZ81_RS19190 or ACZ81_RS16325.
- NADP + cis-2,3-Dihydrodiol DDT ⇌ NADPH + H+ + 2,3-Dihydroxy DDT in the cytosol_0. rxn03568 (EC 1.3.1.-), encoded by ACZ81_RS16325 or ACZ81_RS06825 or ACZ81_RS19190.

C5-Branched dibasic acid metabolism
- ATP + CoA + H+ + Itaconate → ADP + Phosphate + Itaconyl-CoA in the cytosol_0. Itaconate:CoA ligase (ADP-forming) (EC 6.2.1.5), encoded by ACZ81_RS09805 or ACZ81_RS09810.

Glycosphingolipid biosynthesis - ganglio series
- H2O + GM2 ⇌ N-Acetyl-D-chondrosamine + GM3 in the cytosol_0. N Acetyl D galactosaminyl N acetylneuraminyl D galactosyl D glucosylceramide N acetylhexosaminohydrolase (EC 3.2.1.52), encoded by ACZ81_RS08140.

Cyanoamino acid metabolism
- L-Glutamate + 3-Aminopropiononitrile ⇌ H2O + gamma-Glutamyl-3-aminopropiononitrile in the cytosol_0. gamma-Glutamyl-beta-aminopropiononitrile amidohydrolase (EC 2.3.2.2), encoded by ACZ81_RS01825 or ACZ81_RS02395 or ACZ81_RS11015.
- L-Glutamate + L-3-Cyanoalanine ⇌ H2O + gamma-Glutamyl-beta-cyanoalanine in the cytosol_0. (5-Glutamyl)-peptide:amino-acid 5-glutamyltransferase (EC 2.3.2.2), encoded by ACZ81_RS01825 or ACZ81_RS02395 or ACZ81_RS11015.

Inositol phosphate metabolism
- H2O + Inositol 1-phosphate → Phosphate + L-Inositol in the cytosol_0. 1D myo Inositol 1 phosphate phosphohydrolase (EC 3.1.3.25), encoded by ACZ81_RS13565.
- H2O + Inositol 4-phosphate → Phosphate + L-Inositol in the cytosol_0. 1D myo Inositol 4 phosphate phosphohydrolase (EC 3.1.3.25), encoded by ACZ81_RS13565.

Butirosin and neomycin biosynthesis
- NADH + FMN + 2 H+ → NAD + FMNH2 in the cytosol_0. FMNH2:NAD+ oxidoreductase (EC 1.5.1.-, 1.5.1.29, 1.5.1.39), encoded by ACZ81_RS17435.

octane oxidation
- ATP + CoA + octanoate → PPi + AMP + H+ + Octanoyl-CoA in the cytosol_0. octanoyl CoA ligase (EC 6.2.1.3), encoded by ACZ81_RS12595.

Primary bile acid biosynthesis
- NAD + 3alpha,7alpha,12alpha,24-Tetrahydroxy-5beta-cholestanoyl-CoA ⇌ NADH + H+ + 3alpha,7alpha,12alpha-Trihydroxy-5beta-24-oxocholestanoyl-CoA in the cytosol_0. 3alpha 7alpha 12alpha 24 tetrahydroxy 5beta cholestanoyl CoA NAD plus oxidoreductase (EC 1.1.1.35), encoded by ACZ81_RS06160.
- NAD + 3alpha,7alpha,24-Trihydroxy-5beta-cholestanoyl-CoA ⇌ NADH + H+ + 3alpha,7alpha-Dihydroxy-5beta-24-oxocholestanoyl-CoA in the cytosol_0. 3alpha 7alpha 24 trihydroxy 5beta cholestanoyl CoA NAD plus oxidoreductase (EC 1.1.1.35), encoded by ACZ81_RS06160.

glycine betaine biosynthesis IV (from glycine)
- S-Adenosyl-L-methionine + Sarcosine ⇌ S-Adenosyl-homocysteine + H+ + Dimethylglycine in the cytosol_0. S-adenosyl-L-methionine:sarcosine N-methyltransferase (EC 2.1.1.-, 2.1.1.156, 2.1.1.157), encoded by ACZ81_RS08365 or ACZ81_RS13490.
- S-Adenosyl-L-methionine + Dimethylglycine ⇌ S-Adenosyl-homocysteine + H+ + BET in the cytosol_0. S-adenosyl-L-methionine:N,N-dimethylglycine N-methyltransferase (EC 2.1.1.-, 2.1.1.157, 2.1.1.161), encoded by ACZ81_RS08365 or ACZ81_RS13490.

Steroid hormone biosynthesis
- NADPH + H+ + Progesterone ⇌ NADP + 5beta-Pregnane-3,20-dione in the cytosol_0. 3-Oxo-5beta-steroid:NADP+ delta4-oxidoreductase (EC 1.3.1.-, 1.3.1.3, 1.3.1.M16), encoded by ACZ81_RS06825 or ACZ81_RS19190 or ACZ81_RS16325.

arachidonate metabolites biosynthesis
- H2O + Leukotriene C4 ⇌ L-Glutamate + LTD4 in the cytosol_0. leukotriene C4 hydrolase (EC 2.3.2.2, 3.4.19.14), encoded by ACZ81_RS11015 or ACZ81_RS01825 or ACZ81_RS02395.

beta-Alanine metabolism
- 3-Hydroxypropanoyl-CoA ⇌ H2O + Acrylyl-CoA in the cytosol_0. 3-Hydroxypropionyl-CoA hydro-lyase (EC 4.2.1.116, 4.2.1.17), encoded by ACZ81_RS06160.

ketogluconate metabolism
- NADP + L-Sorbosonate ⇌ NADPH + H+ + 2,5-diketo-D-gluconate in the cytosol_0. 2-dehydro-L-idonate:NADP+ 5-oxidoreductase (EC 1.1.1.346), encoded by ACZ81_RS05660 or ACZ81_RS06945.

superoxide radicals degradation
- O2 + H2O2 → 2 H+ + 2 O2- in the cytosol_0. Superoxide:superoxide oxidoreductase (EC 1.15.1.1), encoded by ACZ81_RS05890 or ACZ81_RS02695.

superpathway of fatty acid biosynthesis initiation (E. coli)
- Malonyl-acyl-carrierprotein- → CO2 + Acetyl-ACP in the cytosol_0. malonyl acyl carrier protein carboxy lyase (EC 2.3.1.-, 2.3.1.41, 4.1.1.-), encoded by ACZ81_RS04785 or ACZ81_RS05380 or ACZ81_RS05590 or ACZ81_RS10455 or ACZ81_RS12335 or ACZ81_RS13790 or ACZ81_RS13925.
- Acetyl-CoA + Carboxybiotin BCCP → Malonyl-CoA + BCCP dimers in the cytosol_0. RXN0-5055 (EC 6.4.1.2), encoded by ACZ81_RS19115 or ACZ81_RS12285.

unsaturated, even numbered fatty acid beta-oxidation
- H2O + H+ + Crotonyl-CoA ⇌ 3-Hydroxybutanoyl-CoA in the cytosol_0. rxn03874 (EC 4.2.1.119, 4.2.1.17, 4.2.1.55), encoded by ACZ81_RS06160.

Phenylpropanoid biosynthesis
- H2O + beta-D-Glucosyl-2-coumarinate ⇌ D-Glucose + 2-Coumarinate in the cytosol_0. beta-D-Glucosyl-2-coumarinate glucohydrolase (EC 3.2.1.21), encoded by ACZ81_RS18575 or ACZ81_RS19780.

Puromycin biosynthesis
- ATP + NAD → NADH + H+ + 3'-Keto-3'-deoxy-ATP in the cytosol_0. rxn03938 (EC 1.-.-.-), encoded by ACZ81_RS05655.

NAD de novo biosynthesis IV (anaerobic)
- L-Aspartate + Fumarate ⇌ Succinate + H+ + Iminoaspartate in the cytosol_0. L aspartate fumarate oxidoreductase deaminating (EC 1.4.3.16), encoded by ACZ81_RS13140.

(-)-camphor biosynthesis
- H2O + (+)-Bornyl-diphosphate → PPi + H+ + d-Borneol in the cytosol_0. Monoterpenyl-diphosphate pyrophosphohydrolase (EC 3.1.3.-, 3.1.7.3), encoded by ACZ81_RS15125.

superpathway of branched chain amino acid biosynthesis
- NADPH + H+ + 2-Aceto-2-hydroxybutanoate ⇌ NADP + 2,3-Dihydroxy-3-methylvalerate in the cytosol_0. ketol-acid reductoisomerase (2-Acetolactate) (EC 1.1.1.86), encoded by ACZ81_RS19620.

UREA CYCLE
- 2 ATP + NH3 + H2CO3 → 2 ADP + Phosphate + 2 H+ + Carbamoylphosphate in the cytosol_0. rxn07456 (EC 6.3.4.16, 6.3.5.5), encoded by ACZ81_RS07090 or ACZ81_RS07085.

NAD de novo biosynthesis II (from tryptophan)
- H2O + 3-Hydroxykynurenine ⇌ L-Alanine + H+ + 3-Hydroxyanthranilate in the cytosol_0. Kynureninase (EC 3.7.1.3), encoded by ACZ81_RS08290.

rubber biosynthesis
- Isopentenyldiphosphate + Farnesyldiphosphate → PPi + H+ + trans,trans,cis-Geranylgeranyl diphosphate in the cytosol_0. Farnesyl diphosphate Isopentenyl diphosphate farnesyl cistransferase (EC 2.5.1.-), encoded by ACZ81_RS04850.

alliin metabolism
- H2O + Dehydroalanine ⇌ NH3 + Pyruvate in the cytosol_0. 2-Aminoacrylate aminohydrolase (EC 4.3.1.17), encoded by ACZ81_RS10115.

gallate degradation II
- 4-Carboxy-4-hydroxy-2-oxoadipate ⇌ H2O + 4-Carboxy-2-hydroxy-cis,cis-muconate in the cytosol_0. rxn03050 (EC 4.2.1.-, 4.2.1.83), encoded by ACZ81_RS00075.

Fluorobenzoate degradation
- NAD + 4-Fluorocyclohexadiene-cis,cis-1,2-diol ⇌ NADH + H+ + 4-Fluorocatechol in the cytosol_0. rxn07894 (EC 1.3.1.-), encoded by ACZ81_RS19190 or ACZ81_RS06825 or ACZ81_RS16325.

Steroid biosynthesis
- 2 Farnesyldiphosphate → PPi + H+ + Presqualene diphosphate in the cytosol_0. Farnesyl-diphosphate:farnesyl-diphosphate farnesyltransferase (EC 2.5.1.-, 2.5.1.103, 2.5.1.21), encoded by ACZ81_RS04850.

Phosphonate and phosphinate metabolism
- Acetyl-CoA + Demethylphosphinothricin → CoA + N-Adpt in the cytosol_0. acetyl-CoA:demethylphosphinothricin N-acetyltransferase (EC 2.3.1.-, 2.3.1.183), encoded by ACZ81_RS04785 or ACZ81_RS13790 or ACZ81_RS13925 or ACZ81_RS10455 or ACZ81_RS05590 or ACZ81_RS05380.

4-hydroxyphenylacetate degradation
- H2O + 2-Hydroxyhepta-2,4-dienedioate ⇌ 4-Hydroxy-2-ketopimelate in the cytosol_0. rxn03347 (EC 4.2.1.-), encoded by ACZ81_RS00075.
- H2O + 2-Oxohept-3-enedioate ⇌ 4-Hydroxy-2-ketopimelate in the cytosol_0. rxn02882 (EC 4.2.1.-, 4.2.1.163), encoded by ACZ81_RS00075.

heterolactic fermentation
- NAD + 6-Phospho-D-gluconate → NADH + CO2 + D-Ribulose5-phosphate in the cytosol_0. rxn11040 (EC 1.1.1.343, 1.1.1.44), encoded by ACZ81_RS11705.

adenosylcobalamin biosynthesis II (aerobic)
- S-Adenosyl-L-methionine + UroporphyrinogenIII ⇌ S-Adenosyl-homocysteine + H+ + Precorrin 1 in the cytosol_0. S-adenosyl-L-methionine:uroporphyrinogen-III C-methyltransferase (EC 2.1.1.107), encoded by ACZ81_RS03125 or ACZ81_RS02910 or ACZ81_RS00510.
- S-Adenosyl-L-methionine + Precorrin 1 ⇌ S-Adenosyl-homocysteine + Precorrin 2 in the cytosol_0. S-adenosyl-L-methionine:precorrin-1 C-methyltransferase (EC 2.1.1.107), encoded by ACZ81_RS00510 or ACZ81_RS02910 or ACZ81_RS03125.

D-Alanine metabolism
- L-Alanine ⇌ D-Alanine in the cytosol_0. alanine racemase (EC 5.1.1.1), encoded by ACZ81_RS02425.
- 2 D-Alanine + ATP → H+ + ADP + Phosphate + Ala-Ala in the cytosol_0. D-AlanineD-Alanine ligase (ADP-forming) (EC 6.3.2.4), encoded by unknown gene.

Xylene degradation
- NAD + 1,2-Dihydroxy-3-methylcyclohexa-3,5-dienecarboxylate → NADH + CO2 + 3-Methylcatechol in the cytosol_0. 1 6 dihydroxy 5 methylcyclohexa 2 4 dienecarboxylate NAD plus oxidoreductase decarboxylating (EC 1.3.1.-), encoded by ACZ81_RS06825 or ACZ81_RS19190 or ACZ81_RS16325.

Diterpenoid biosynthesis
- Benzoyl-CoA + 3'-N-Debenzoyltaxol → CoA + H+ + Paclitaxel in the cytosol_0. benzoyl-CoA:3'-N-debenzoyltaxol 3'-N-benzoyltransferase (EC 2.3.1.-), encoded by ACZ81_RS04785 or ACZ81_RS05590 or ACZ81_RS05380 or ACZ81_RS10455 or ACZ81_RS13925 or ACZ81_RS13790.

superpathway of seleno-compound metabolism
- O-Acetyl-L-serine + Selenide ⇌ Acetate + H+ + Selenocysteine in the cytosol_0. O3-Acetyl-L-serine acetate-lyase (adding hydrogen sulfide) (EC 2.5.1.47), encoded by ACZ81_RS10910.

enterobacterial common antigen biosynthesis
- Acetyl-CoA + dTDP-4-amino-4,6-dideoxy-D-galactose → CoA + H+ + dTDP-4-acetamido-4,6-dideoxy-D-galactose in the cytosol_0. dTDP-4-amino-4,6-dideoxy-D-glucose acetyltransferase (EC 2.3.1.-, 2.3.1.210), encoded by ACZ81_RS05380 or ACZ81_RS05590 or ACZ81_RS10455 or ACZ81_RS13790 or ACZ81_RS13925 or ACZ81_RS04785.
- dTDP-4-acetamido-4,6-dideoxy-D-galactose + Undecaprenyl-diphospho-N-acetylglucosamine-N-acetylmannosaminuronate ⇌ dTDP + Undecaprenyl-diphospho N-acetylglucosamine-N-acetylmannosaminuronate-N-acetamido-4,6-dideoxy-D-galactose in the cytosol_0. dTDP-N-4-acetamido-4,6-dideoxy-D-galactose transferase (EC 2.4.1.-, 2.4.1.325), encoded by ACZ81_RS19380.

pyrroloquinoline quinone biosynthesis
- 3 O2 + 6-(2-Amino-2-carboxyethyl)-7,8-dioxo-1,2,3,4,7,8-hexahydroquinoline- 2,4-dicarboxylate → 2 H2O + 2 H2O2 + H+ + Pyrroloquinoline-quinone in the cytosol_0. 6 2 Amino 2 carboxyethyl 7 8 dioxo 7 8 dihydroquinoline 2 4 dicarboxylate oxygen oxidoreductase cyclizing (EC 1.3.3.11), encoded by ACZ81_RS15935.

Synthesis and degradation of ketone bodies
- NAD + (R)-3-Hydroxybutanoate ⇌ NADH + H+ + Acetoacetate in the cytosol_0. 3 Hydroxybutanoate NAD plus oxidoreductase (EC 1.1.1.30), encoded by ACZ81_RS07005.

Biosynthesis of ansamycins
- ribose-5-phosphate + Aminofructose 6-phosphate ⇌ Sedoheptulose7-phosphate + Iminoerythrose 4-phosphate in the cytosol_0. sedoheptulose 7 phosphate D glyceraldehyde 3 phosphate glycolaldehydetransferase (EC 2.2.1.1), encoded by ACZ81_RS03935.

L-carnitine degradation I
- Carnitinyl-CoA ⇌ H2O + crotonobetainyl-CoA in the cytosol_0. Carnityl-CoA dehydratse (EC 4.2.1.-, 4.2.1.149), encoded by ACZ81_RS00075.

long-chain fatty acid activation
- ATP + CoA + ocdca → PPi + AMP + H+ + strcoa in the cytosol_0. acyl coenzyme A ligase (EC 6.2.1.3), encoded by ACZ81_RS12595.
- ATP + CoA + Myristic acid → PPi + AMP + H+ + Myristoyl-CoA in the cytosol_0. acyl coenzyme A ligase (EC 6.2.1.3), encoded by ACZ81_RS12595.

Lipoic acid metabolism
- Octanoyl-ACP + Apoprotein → H+ + ACP + Protein N6-(octanoyl)lysine in the cytosol_0. octanoyl-[acp]:protein N6-octanoyltransferase (EC 2.3.1.181), encoded by ACZ81_RS09285.

Styrene degradation
- H2O + Acrylamide → NH3 + Acrylate in the cytosol_0. AMID5 (EC 3.5.1.4), encoded by ACZ81_RS19175 or ACZ81_RS07900.

Ethylbenzene degradation
- CoA + Benzoyl acetyl-CoA ⇌ Acetyl-CoA + H+ + Benzoyl-CoA in the cytosol_0. rxn03796 (EC 2.3.1.-, 2.3.1.16), encoded by ACZ81_RS13790 or ACZ81_RS13925 or ACZ81_RS05380 or ACZ81_RS06155 or ACZ81_RS02645 or ACZ81_RS08655 or ACZ81_RS04785 or ACZ81_RS05590 or ACZ81_RS10455 or ACZ81_RS08280.

superpathway of histidine, purine, and pyrimidine biosynthesis
- S-Dihydroorotate + Ubiquinone-8 → Orotate + Ubiquinol-8 in the cytosol_0. S dihydroorotate quinone oxidoreductase (EC 1.3.3.1, 1.3.5.2), encoded by ACZ81_RS10255.

Bisphenol degradation
- 1,2-Bis(4-hydroxyphenyl)-2-propanol ⇌ H2O + 4,4'-Dihydroxy-alpha-methylstilbene in the cytosol_0. rxn04694 (EC 4.2.1.-), encoded by ACZ81_RS00075.

ppGpp biosynthesis
- ATP + GDP → AMP + 2 H+ + Guanosine 3',5'-bis(diphosphate) in the cytosol_0. GDP diphosphokinase (EC 2.7.6.5), encoded by ACZ81_RS03560 or ACZ81_RS00545.

beta-alanine biosynthesis II
- ATP + CoA + Propionate → PPi + AMP + H+ + Propionyl-CoA in the cytosol_0. Propanoate:CoA ligase (AMP-forming) (EC 6.2.1.1, 6.2.1.17), encoded by ACZ81_RS16850.

phytyl diphosphate biosynthesis
- NADPH + H+ + Dihydrogeranylgeranyl diphosphate ⇌ NADP + Tetrahydrogeranylgeranyl diphosphate in the cytosol_0. tetrahydrogeranylgeranyl-diphosphate:NADP+ oxidoreductase (EC 1.3.1.-), encoded by ACZ81_RS16325 or ACZ81_RS19190 or ACZ81_RS06825.

thiamine diphosphate biosynthesis I (E. coli)
- 2 H+ + 4-Amino-2-methyl-5-diphosphomethylpyrimidine + (2R,5Z)-4-methyl-5-[2-(phosphonatooxy)ethylidene]-2,5-dihydro-1,3-thiazole-2-carboxylate → CO2 + PPi + Thiamine phosphate in the cytosol_0. thiamin phosphate synthase (EC 2.5.1.3), encoded by ACZ81_RS00495.

L-lysine degradation VII
- H2O2 + 2-Oxo-6-aminocaproate → H2O + CO2 + 5-Aminopentanoate in the cytosol_0. RXN-8243, encoded by unknown gene.

superpathway of pyridoxal 5'-phosphate biosynthesis and salvage
- L-Glutamate + 2-Oxo-3-hydroxy-4-phosphobutanoate ⇌ 2-Oxoglutarate + 4-(Phosphonooxy)-L-threonine in the cytosol_0. 3PHP transaminase (EC 2.6.1.52), encoded by ACZ81_RS10685.
- NAD + 4-(Phosphonooxy)-L-threonine → NADH + CO2 + 3-Amino-2-oxopropyl phosphate in the cytosol_0. RXN-13179 (EC 1.1.1.262), encoded by ACZ81_RS03495.

6-hydroxymethyl-dihydropterin diphosphate biosynthesis II (Methanocaldococcus)
- H2O + (1S,2R)-1-(2-amino-4-oxo-3,4,7,8-tetrahydropteridin-6-yl)-1,3-dihydroxypropan-2-yl phosphate ⇌ Phosphate + Dihydroneopterin in the cytosol_0. RXN-12358 (EC 3.6.1.-), encoded by ACZ81_RS02185 or ACZ81_RS02805 or ACZ81_RS19355 or ACZ81_RS19365 or ACZ81_RS17680 or ACZ81_RS08155.

methyl-coenzyme M oxidation to CO2
- 5-formyl-H4SPT + Methanofurans → H+ + tetrahydrosarcinapterin + Formyl-methanofurans in the cytosol_0. FTRMBARK-RXN (EC 2.3.1.-), encoded by ACZ81_RS13925 or ACZ81_RS13790 or ACZ81_RS10455 or ACZ81_RS05590 or ACZ81_RS05380 or ACZ81_RS04785.

methanogenesis from acetate
- Methyl CoM + tetrahydrosarcinapterin ⇌ CoM + 1-[4-({(1R)-1-[(6S,7S)-2-amino-5,7-dimethyl-4-oxo-3,4,5,6,7,8-hexahydropteridin-6-yl]ethyl}amino)phenyl]-5-O-[5-O-({[(2S)-4-carboxylato-1-{[(1S)-1,3-dicarboxylatopropyl]amino}-1-oxobutan-2-yl]oxy}phosphinato)-alpha-DD-ribofuranosyl]-1-deoxy-D-ribitol in the cytosol_0. MTRMBARK-RXN (EC 2.1.1.-), encoded by ACZ81_RS13490 or ACZ81_RS08365.

pyruvate fermentation to acetate and lactate I
- NAD + CoA + Pyruvate → NADH + CO2 + Acetyl-CoA in the cytosol_0. pyruvate:NAD+ 2-oxidoreductase (CoA-acetylating) (EC 1.2.1.-, 1.2.1.M10, 1.2.4.1), encoded by ACZ81_RS14645 or ACZ81_RS14655 or ACZ81_RS14650.

superpathway of unsaturated fatty acids biosynthesis (E. coli)
- NADPH + O-[S-3-oxo-(5Z-dodecenoylpantetheine)-4'-phosphoryl]-L-serine residue ⇌ NADP + O-[S-(3R)-hydroxy-(5Z)-dodecenoylpantetheine-4'-phosphoryl]-L-serine residue in the cytosol_0. RXN0-2142 (EC 1.1.1.100), encoded by ACZ81_RS08565.
- O-[S-(3R)-hydroxy-(5Z)-dodecenoylpantetheine-4'-phosphoryl]-L-serine residue → H2O + H+ + O-[S-(2E,5Z-dodecadienoylpantetheine)-4'-phosphoryl]-L-serine residue in the cytosol_0. RXN0-2144 (EC 4.2.1.59), encoded by ACZ81_RS10285 or ACZ81_RS04880.

CDP-diacylglycerol biosynthesis III
- Glycerol-3-phosphate + Acyl-Phosphates ⇌ Phosphate + ACYL-SN-GLYCEROL-3P in the cytosol_0. acyl phosphate:glycerol-3-phosphate acyltransferase (EC 2.3.1.-), encoded by ACZ81_RS05590 or ACZ81_RS10455 or ACZ81_RS05380 or ACZ81_RS13925 or ACZ81_RS13790 or ACZ81_RS04785.

(Kdo)2-lipid A biosynthesis I
- Lauroyl-KDO2-lipid IV(A) + Myristoyl-ACP → kdo2-lipid a + ACP in the cytosol_0. MYRISTOYLACYLTRAN-RXN (EC 2.3.1.-, 2.3.1.243), encoded by ACZ81_RS05590 or ACZ81_RS05380 or ACZ81_RS10455 or ACZ81_RS13790 or ACZ81_RS13925 or ACZ81_RS04785.

L-methionine degradation I (to L-homocysteine)
- S-Adenosyl-L-methionine + Demethylated-methyl-acceptors ⇌ S-Adenosyl-homocysteine + H+ + Methylated-methyl-acceptors in the cytosol_0. RXN-7605 (EC 2.1.1.-), encoded by ACZ81_RS13490 or ACZ81_RS08365.

superpathway of hexuronide and hexuronate degradation
- D-glucuronic acid ⇌ (2S,3S,4S)-2,3,4,6-tetrahydroxy-5-oxohexanoate in the cytosol_0. D glucuronate isomerase (EC 5.3.1.12), encoded by ACZ81_RS11880.

2-methylcitrate cycle II
- H2O + Oxaloacetate + Propionyl-CoA → CoA + H+ + (1S,2S)-2-hydroxy-1-methylpropane-1,2,3-tricarboxylate in the cytosol_0. 2 methylcitrate synthase (EC 2.3.3.5), encoded by ACZ81_RS15295.

mixed acid fermentation
- Phosphate + Oxaloacetate ⇌ Phosphoenolpyruvate + H2CO3 in the cytosol_0. phosphate oxaloacetate carboxy lyase phosphorylating (EC 4.1.1.31), encoded by ACZ81_RS16725.

3-hydroxypropanoate cycle
- ADP + Phosphate + H+ + Carboxybiotin BCCP → ATP + H2CO3 + BCCP dimers in the cytosol_0. biotin carboxyl carrier protein carbon dioxide ligase ADP forming (EC 6.3.4.14), encoded by ACZ81_RS19120.

superpathway of L-methionine biosynthesis (by sulfhydrylation)
- 3-phosphoadenylylsulfate + Red-Thioredoxin → Adenosine 3-5-bisphosphate + H+ + Sulfite + Ox-Thioredoxin in the cytosol_0. PAPS reductase thioredoxin dependent (EC 1.8.4.8), encoded by ACZ81_RS16280.

ubiquinol-6 biosynthesis from 4-aminobenzoate (yeast)
- S-Adenosyl-L-methionine + 2-hexaprenyl-3-methyl-5-hydroxy-6-methoxy-1,4-benzoquinol → S-Adenosyl-homocysteine + H+ + Ubiquinol-6 in the cytosol_0. 3-demethylubiquinol-6 3-O-methyltransferase (EC 2.1.1.64), encoded by ACZ81_RS18250 or ACZ81_RS10695.
- S-Adenosyl-L-methionine + 2-all trans-hexaprenyl-6-methoxyhydroquinone → S-Adenosyl-homocysteine + H+ + 2-all-trans-hexaprenyl-6-methoxy-3-methyl-1,4-benzoquinol in the cytosol_0. RXN3O-54 (EC 2.1.1.201), encoded by ACZ81_RS17515.

superpathway of ubiquinol-6 biosynthesis (eukaryotic)
- 4-Hydroxybenzoate + Farnesylfarnesylgeraniol → PPi + 3-Octaprenyl-4-hydroxybenzoate (5 repeating units) in the cytosol_0. Hydroxybenzoate octaprenyltransferase, mitochondrial (EC 2.5.1.39), encoded by ACZ81_RS00340.

menaquinol-4 biosynthesis I
- S-Adenosyl-L-methionine + DMKH2-4 ⇌ S-Adenosyl-homocysteine + H+ + MKH2-4 in the cytosol_0. rxn40594_c0 (EC 2.1.1.163), encoded by ACZ81_RS17515.

menaquinol-6 biosynthesis
- S-Adenosyl-L-methionine + 2-[(2E,6E,10E,14E,18E)-3,7,11,15,19,23-hexamethyltetracosa-2,6,10,14,18,22-hexaen-1-yl]naphthalene-1,4-diol → S-Adenosyl-homocysteine + H+ + Menaquinol6 in the cytosol_0. RXN-9220 (EC 2.1.1.163), encoded by ACZ81_RS17515.

menaquinol-10 biosynthesis
- S-Adenosyl-L-methionine + 2-[(2E,6E,10E,14E,18E,22E,26E,30E,34E)-3,7,11,15,19,23,27,31,35,39-decamethyltetraconta-2,6,10,14,18,22,26,30,34,38-decaen-1-yl]naphthalene-1,4-diol → S-Adenosyl-homocysteine + H+ + 2-[(2E,6E,10E,14E,18E,22E,26E,30E,34E)-3,7,11,15,19,23,27,31,35,39-decamethyltetraconta-2,6,10,14,18,22,26,30,34,38-decaen-1-yl]-3-methylnaphthalene-1,4-diol in the cytosol_0. RXN-9361 (EC 2.1.1.163), encoded by ACZ81_RS17515.

crocetin biosynthesis
- (3S)-3-hydroxycyclocitral + UDP-GLUCOSE ⇌ UDP + Picrocrocin in the cytosol_0. RXN-8477 (EC 2.4.1.-), encoded by ACZ81_RS19380.

demethylmenaquinol-8 biosynthesis II
- Farnesylfarnesylgeraniol + 1,4-Dihydroxy-6-naphthoate → CO2 + PPi + 2-Demethylmenaquinol 8 in the cytosol_0. RXN-10623 (EC 2.5.1.-), encoded by ACZ81_RS04850.

lipoate biosynthesis and incorporation III (Bacillus)
- Octanoyl-ACP + Gcv-H ⇌ H+ + ACP + N(6)-octanoyl-L-lysine residue in the cytosol_0. octanoyl:GcvH transferase (EC 2.3.1.181), encoded by ACZ81_RS09285.

manganese oxidation II
- O2 + 4 Mn2+ + 4 H+ ⇌ 2 H2O + 4 MANGANESE (III) ION in the cytosol_0. manganoxidase (EC 1.11.1.13, 1.16.3.-, 2.4.1.25), encoded by ACZ81_RS11720.

diethylphosphate degradation
- H2O + Diethylphosphoric acid → H+ + Ethanol + ethylphosphate in the cytosol_0. RXN-8747 (EC 3.1.3.-), encoded by ACZ81_RS15125.
- H2O + ethylphosphate ⇌ Phosphate + Ethanol in the cytosol_0. RXN-8748 (EC 3.1.3.1), encoded by ACZ81_RS13675.

iron reduction and absorption
- H+ + 2 Fe2+ + NAD ⇌ 2 fe3 + NADH in the cytosol_0. Fe2 plus NAD plus oxidoreductase (EC 1.16.1.7), encoded by unknown gene.

superpathway of (Kdo)2-lipid A biosynthesis
- D-Ribulose5-phosphate → D-Arabinose5-phosphate in the cytosol_0. D arabinose 5 phosphate aldose ketose isomerase (EC 5.3.1.13), encoded by unknown gene.